Male whole body metabolic reconstruction, Harvetta. (Digital-Metabolic-Twin-Centre/gpuGEM): Alanine and aspartate metabolism
Organism: Homo sapiens
174 reactions and 12 genes.

reaction | equation | compartment | EC | gene rule | PMID
sIEC_ARGSS: Argininosuccinate Synthase | ATP + L-Aspartic acid + Citrulline → Hydrogen Ion + AMP + Pyrophosphate + Argininosuccinic acid | cytosol | 6.3.4.5 | ASS1 or ASS1 | -
sIEC_ARGSL: Argininosuccinate Lyase | Argininosuccinic acid ⇌ Fumaric acid + L-Arginine | cytosol | 4.3.2.1 | ASL | -
sIEC_ASPTA: Aspartate Transaminase | Oxoglutaric acid + L-Aspartic acid ⇌ L-Glutamic acid + Oxalacetic acid | cytosol | 2.6.1.1 | GOT2 | -
sIEC_ASPTAm: Aspartate Transaminase | Oxoglutaric acid + L-Aspartic acid ⇌ L-Glutamic acid + Oxalacetic acid | mitochondrion | 2.6.1.1 | GOT2 | -
Colon_AGTim: "Alanine-Glyoxylate Transaminase (Irreversible), Mitochondrial" | L-Alanine + Glyoxylic acid → Pyruvic acid + Glycine | mitochondrion | 2.6.1.44 | AGXT2 or ETNPPL | -
Colon_ASNNm: "L-Asparaginase, Mitochondrial" | H2O + L-Asparagine → L-Aspartic acid + Ammonia | mitochondrion | 3.5.1.1, 3.5.1.38, 3.5.5.4 | ASRGL1 | -
Colon_ASPTAm: Aspartate Transaminase | Oxoglutaric acid + L-Aspartic acid ⇌ L-Glutamic acid + Oxalacetic acid | mitochondrion | 2.6.1.1 | GOT2 | -
Colon_ASPNATm: "Aspartate N-Acetyltransferase, Mitochondrial" | L-Aspartic acid + Acetyl-CoA → Hydrogen Ion + CoA + N-Acetyl-L-aspartic acid | mitochondrion | 2.3.1.17 | - | -
Colon_NACASPAH: N-Acetyl-L-Aspartate Amidohydrolase | H2O + N-Acetyl-L-aspartic acid → L-Aspartic acid + Acetic acid | cytosol | 3.5.1.15 | ASPA or ACY3 | -
Colon_ARGSS: Argininosuccinate Synthase | ATP + L-Aspartic acid + Citrulline → Hydrogen Ion + AMP + Pyrophosphate + Argininosuccinic acid | cytosol | 6.3.4.5 | ASS1 or ASS1 | -
Colon_ARGSL: Argininosuccinate Lyase | Argininosuccinic acid ⇌ Fumaric acid + L-Arginine | cytosol | 4.3.2.1 | ASL | -
Colon_ASPTA: Aspartate Transaminase | Oxoglutaric acid + L-Aspartic acid ⇌ L-Glutamic acid + Oxalacetic acid | cytosol | 2.6.1.1 | GOT2 | -
Colon_ALAR: Alanine Racemase | L-Alanine ⇌ D-Alanine | cytosol | 5.1.1.1 | PLPBP | -
Liver_AGTim: "Alanine-Glyoxylate Transaminase (Irreversible), Mitochondrial" | L-Alanine + Glyoxylic acid → Pyruvic acid + Glycine | mitochondrion | 2.6.1.44 | AGXT2 or ETNPPL | -
Liver_ASNNm: "L-Asparaginase, Mitochondrial" | H2O + L-Asparagine → L-Aspartic acid + Ammonia | mitochondrion | 3.5.1.1, 3.5.1.38, 3.5.5.4 | ASRGL1 | -
Liver_ASPTAm: Aspartate Transaminase | Oxoglutaric acid + L-Aspartic acid ⇌ L-Glutamic acid + Oxalacetic acid | mitochondrion | 2.6.1.1 | GOT2 | -
Liver_ASPNATm: "Aspartate N-Acetyltransferase, Mitochondrial" | L-Aspartic acid + Acetyl-CoA → Hydrogen Ion + CoA + N-Acetyl-L-aspartic acid | mitochondrion | 2.3.1.17 | - | -
Liver_NACASPAH: N-Acetyl-L-Aspartate Amidohydrolase | H2O + N-Acetyl-L-aspartic acid → L-Aspartic acid + Acetic acid | cytosol | 3.5.1.15 | ASPA or ACY3 | -
Liver_ARGSS: Argininosuccinate Synthase | ATP + L-Aspartic acid + Citrulline → Hydrogen Ion + AMP + Pyrophosphate + Argininosuccinic acid | cytosol | 6.3.4.5 | ASS1 or ASS1 | -
Liver_ARGSL: Argininosuccinate Lyase | Argininosuccinic acid ⇌ Fumaric acid + L-Arginine | cytosol | 4.3.2.1 | ASL | -
Liver_ASNS1: Asparagine Synthase (Glutamine-Hydrolysing) | H2O + ATP + L-Aspartic acid + L-Glutamine → Hydrogen Ion + L-Glutamic acid + AMP + Pyrophosphate + L-Asparagine | cytosol | 6.3.5.4 | ASNS or ASNS or ASNS | -
Liver_r0127: L-Asparagine Amidohydrolase / Cyanoamino Acid Metabolism / Nitrogen Metabolism Ec:3.5.1.1 Ec:3.5.1.38 | H2O + L-Asparagine → Ammonia + L-Aspartic acid | cytosol | 3.5.1.38 | ASPG | -
Liver_ASPTA: Aspartate Transaminase | Oxoglutaric acid + L-Aspartic acid ⇌ L-Glutamic acid + Oxalacetic acid | cytosol | 2.6.1.1 | GOT2 | -
Liver_ALAR: Alanine Racemase | L-Alanine ⇌ D-Alanine | cytosol | 5.1.1.1 | PLPBP | -
Gall_AGTim: "Alanine-Glyoxylate Transaminase (Irreversible), Mitochondrial" | L-Alanine + Glyoxylic acid → Pyruvic acid + Glycine | mitochondrion | 2.6.1.44 | AGXT2 or ETNPPL | -
Gall_ASNNm: "L-Asparaginase, Mitochondrial" | H2O + L-Asparagine → L-Aspartic acid + Ammonia | mitochondrion | 3.5.1.1, 3.5.1.38, 3.5.5.4 | ASRGL1 | -
Gall_NACASPAH: N-Acetyl-L-Aspartate Amidohydrolase | H2O + N-Acetyl-L-aspartic acid → L-Aspartic acid + Acetic acid | cytosol | 3.5.1.15 | ASPA or ACY3 | -
Gall_ARGSS: Argininosuccinate Synthase | ATP + L-Aspartic acid + Citrulline → Hydrogen Ion + AMP + Pyrophosphate + Argininosuccinic acid | cytosol | 6.3.4.5 | ASS1 or ASS1 | -
Gall_ARGSL: Argininosuccinate Lyase | Argininosuccinic acid ⇌ Fumaric acid + L-Arginine | cytosol | 4.3.2.1 | ASL | -
Gall_ASNS1: Asparagine Synthase (Glutamine-Hydrolysing) | H2O + ATP + L-Aspartic acid + L-Glutamine → Hydrogen Ion + L-Glutamic acid + AMP + Pyrophosphate + L-Asparagine | cytosol | 6.3.5.4 | ASNS or ASNS or ASNS | -
Gall_ASPTA: Aspartate Transaminase | Oxoglutaric acid + L-Aspartic acid ⇌ L-Glutamic acid + Oxalacetic acid | cytosol | 2.6.1.1 | GOT2 | -
Gall_ALAR: Alanine Racemase | L-Alanine ⇌ D-Alanine | cytosol | 5.1.1.1 | PLPBP | -
Pancreas_ASNNm: "L-Asparaginase, Mitochondrial" | H2O + L-Asparagine → L-Aspartic acid + Ammonia | mitochondrion | 3.5.1.1, 3.5.1.38, 3.5.5.4 | ASRGL1 | -
Pancreas_ASPNATm: "Aspartate N-Acetyltransferase, Mitochondrial" | L-Aspartic acid + Acetyl-CoA → Hydrogen Ion + CoA + N-Acetyl-L-aspartic acid | mitochondrion | 2.3.1.17 | - | -
Pancreas_ALAR: Alanine Racemase | L-Alanine ⇌ D-Alanine | cytosol | 5.1.1.1 | PLPBP | -
Kidney_ASNNm: "L-Asparaginase, Mitochondrial" | H2O + L-Asparagine → L-Aspartic acid + Ammonia | mitochondrion | 3.5.1.1, 3.5.1.38, 3.5.5.4 | ASRGL1 | -
Kidney_ASPTAm: Aspartate Transaminase | Oxoglutaric acid + L-Aspartic acid ⇌ L-Glutamic acid + Oxalacetic acid | mitochondrion | 2.6.1.1 | GOT2 | -
Kidney_ASPNATm: "Aspartate N-Acetyltransferase, Mitochondrial" | L-Aspartic acid + Acetyl-CoA → Hydrogen Ion + CoA + N-Acetyl-L-aspartic acid | mitochondrion | 2.3.1.17 | - | -
Kidney_NACASPAH: N-Acetyl-L-Aspartate Amidohydrolase | H2O + N-Acetyl-L-aspartic acid → L-Aspartic acid + Acetic acid | cytosol | 3.5.1.15 | ASPA or ACY3 | -
Kidney_ARGSS: Argininosuccinate Synthase | ATP + L-Aspartic acid + Citrulline → Hydrogen Ion + AMP + Pyrophosphate + Argininosuccinic acid | cytosol | 6.3.4.5 | ASS1 or ASS1 | -
Kidney_ARGSL: Argininosuccinate Lyase | Argininosuccinic acid ⇌ Fumaric acid + L-Arginine | cytosol | 4.3.2.1 | ASL | -
Kidney_ASPTA: Aspartate Transaminase | Oxoglutaric acid + L-Aspartic acid ⇌ L-Glutamic acid + Oxalacetic acid | cytosol | 2.6.1.1 | GOT2 | -
Kidney_ALAR: Alanine Racemase | L-Alanine ⇌ D-Alanine | cytosol | 5.1.1.1 | PLPBP | -
Spleen_ASPTAm: Aspartate Transaminase | Oxoglutaric acid + L-Aspartic acid ⇌ L-Glutamic acid + Oxalacetic acid | mitochondrion | 2.6.1.1 | GOT2 | -
Spleen_NACASPAH: N-Acetyl-L-Aspartate Amidohydrolase | H2O + N-Acetyl-L-aspartic acid → L-Aspartic acid + Acetic acid | cytosol | 3.5.1.15 | ASPA or ACY3 | -
Spleen_ASPTA: Aspartate Transaminase | Oxoglutaric acid + L-Aspartic acid ⇌ L-Glutamic acid + Oxalacetic acid | cytosol | 2.6.1.1 | GOT2 | -
Spleen_ALAR: Alanine Racemase | L-Alanine ⇌ D-Alanine | cytosol | 5.1.1.1 | PLPBP | -
Brain_ASNNm: "L-Asparaginase, Mitochondrial" | H2O + L-Asparagine → L-Aspartic acid + Ammonia | mitochondrion | 3.5.1.1, 3.5.1.38, 3.5.5.4 | ASRGL1 | -
Brain_ASPNATm: "Aspartate N-Acetyltransferase, Mitochondrial" | L-Aspartic acid + Acetyl-CoA → Hydrogen Ion + CoA + N-Acetyl-L-aspartic acid | mitochondrion | 2.3.1.17 | - | -
Brain_ASPTAm: Aspartate Transaminase | Oxoglutaric acid + L-Aspartic acid ⇌ L-Glutamic acid + Oxalacetic acid | mitochondrion | 2.6.1.1 | GOT2 | -
Brain_NACASPAH: N-Acetyl-L-Aspartate Amidohydrolase | H2O + N-Acetyl-L-aspartic acid → L-Aspartic acid + Acetic acid | cytosol | 3.5.1.15 | ASPA or ACY3 | -
Brain_ARGSS: Argininosuccinate Synthase | ATP + L-Aspartic acid + Citrulline → Hydrogen Ion + AMP + Pyrophosphate + Argininosuccinic acid | cytosol | 6.3.4.5 | ASS1 or ASS1 | -
Brain_ARGSL: Argininosuccinate Lyase | Argininosuccinic acid ⇌ Fumaric acid + L-Arginine | cytosol | 4.3.2.1 | ASL | -
Brain_ASNS1: Asparagine Synthase (Glutamine-Hydrolysing) | H2O + ATP + L-Aspartic acid + L-Glutamine → Hydrogen Ion + L-Glutamic acid + AMP + Pyrophosphate + L-Asparagine | cytosol | 6.3.5.4 | ASNS or ASNS or ASNS | -
Brain_ASPTA: Aspartate Transaminase | Oxoglutaric acid + L-Aspartic acid ⇌ L-Glutamic acid + Oxalacetic acid | cytosol | 2.6.1.1 | GOT2 | -
Brain_ALAR: Alanine Racemase | L-Alanine ⇌ D-Alanine | cytosol | 5.1.1.1 | PLPBP | -
Lung_ARGSS: Argininosuccinate Synthase | ATP + L-Aspartic acid + Citrulline → Hydrogen Ion + AMP + Pyrophosphate + Argininosuccinic acid | cytosol | 6.3.4.5 | ASS1 or ASS1 | -
Lung_ARGSL: Argininosuccinate Lyase | Argininosuccinic acid ⇌ Fumaric acid + L-Arginine | cytosol | 4.3.2.1 | ASL | -
Lung_ASNNm: "L-Asparaginase, Mitochondrial" | H2O + L-Asparagine → L-Aspartic acid + Ammonia | mitochondrion | 3.5.1.1, 3.5.1.38, 3.5.5.4 | ASRGL1 | -
Lung_ASPTAm: Aspartate Transaminase | Oxoglutaric acid + L-Aspartic acid ⇌ L-Glutamic acid + Oxalacetic acid | mitochondrion | 2.6.1.1 | GOT2 | -
Lung_ALAR: Alanine Racemase | L-Alanine ⇌ D-Alanine | cytosol | 5.1.1.1 | PLPBP | -
Lung_ASPTA: Aspartate Transaminase | Oxoglutaric acid + L-Aspartic acid ⇌ L-Glutamic acid + Oxalacetic acid | cytosol | 2.6.1.1 | GOT2 | -
Muscle_AGTim: "Alanine-Glyoxylate Transaminase (Irreversible), Mitochondrial" | L-Alanine + Glyoxylic acid → Pyruvic acid + Glycine | mitochondrion | 2.6.1.44 | AGXT2 or ETNPPL | -
Muscle_ASPNATm: "Aspartate N-Acetyltransferase, Mitochondrial" | L-Aspartic acid + Acetyl-CoA → Hydrogen Ion + CoA + N-Acetyl-L-aspartic acid | mitochondrion | 2.3.1.17 | - | -
Muscle_ASPTAm: Aspartate Transaminase | Oxoglutaric acid + L-Aspartic acid ⇌ L-Glutamic acid + Oxalacetic acid | mitochondrion | 2.6.1.1 | GOT2 | -
Muscle_ALAR: Alanine Racemase | L-Alanine ⇌ D-Alanine | cytosol | 5.1.1.1 | PLPBP | -
Skin_ARGSS: Argininosuccinate Synthase | ATP + L-Aspartic acid + Citrulline → Hydrogen Ion + AMP + Pyrophosphate + Argininosuccinic acid | cytosol | 6.3.4.5 | ASS1 or ASS1 | -
Skin_ARGSL: Argininosuccinate Lyase | Argininosuccinic acid ⇌ Fumaric acid + L-Arginine | cytosol | 4.3.2.1 | ASL | -
Skin_ALAR: Alanine Racemase | L-Alanine ⇌ D-Alanine | cytosol | 5.1.1.1 | PLPBP | -
Skin_ASPTA: Aspartate Transaminase | Oxoglutaric acid + L-Aspartic acid ⇌ L-Glutamic acid + Oxalacetic acid | cytosol | 2.6.1.1 | GOT2 | -
Adipocytes_ARGSS: Argininosuccinate Synthase | ATP + L-Aspartic acid + Citrulline → Hydrogen Ion + AMP + Pyrophosphate + Argininosuccinic acid | cytosol | 6.3.4.5 | ASS1 or ASS1 | -
Adipocytes_ARGSL: Argininosuccinate Lyase | Argininosuccinic acid ⇌ Fumaric acid + L-Arginine | cytosol | 4.3.2.1 | ASL | -
Adipocytes_ASNS1: Asparagine Synthase (Glutamine-Hydrolysing) | H2O + ATP + L-Aspartic acid + L-Glutamine → Hydrogen Ion + L-Glutamic acid + AMP + Pyrophosphate + L-Asparagine | cytosol | 6.3.5.4 | ASNS or ASNS or ASNS | -
Adipocytes_ASPTA: Aspartate Transaminase | Oxoglutaric acid + L-Aspartic acid ⇌ L-Glutamic acid + Oxalacetic acid | cytosol | 2.6.1.1 | GOT2 | -
Adipocytes_ASPTAm: Aspartate Transaminase | Oxoglutaric acid + L-Aspartic acid ⇌ L-Glutamic acid + Oxalacetic acid | mitochondrion | 2.6.1.1 | GOT2 | -
Retina_ASNNm: "L-Asparaginase, Mitochondrial" | H2O + L-Asparagine → L-Aspartic acid + Ammonia | mitochondrion | 3.5.1.1, 3.5.1.38, 3.5.5.4 | ASRGL1 | -
Retina_ASPNATm: "Aspartate N-Acetyltransferase, Mitochondrial" | L-Aspartic acid + Acetyl-CoA → Hydrogen Ion + CoA + N-Acetyl-L-aspartic acid | mitochondrion | 2.3.1.17 | - | -
Retina_NACASPAH: N-Acetyl-L-Aspartate Amidohydrolase | H2O + N-Acetyl-L-aspartic acid → L-Aspartic acid + Acetic acid | cytosol | 3.5.1.15 | ASPA or ACY3 | -
Retina_ASNS1: Asparagine Synthase (Glutamine-Hydrolysing) | H2O + ATP + L-Aspartic acid + L-Glutamine → Hydrogen Ion + L-Glutamic acid + AMP + Pyrophosphate + L-Asparagine | cytosol | 6.3.5.4 | ASNS or ASNS or ASNS | -
Retina_ALAR: Alanine Racemase | L-Alanine ⇌ D-Alanine | cytosol | 5.1.1.1 | PLPBP | -
Heart_AGTim: "Alanine-Glyoxylate Transaminase (Irreversible), Mitochondrial" | L-Alanine + Glyoxylic acid → Pyruvic acid + Glycine | mitochondrion | 2.6.1.44 | AGXT2 or ETNPPL | -
Heart_ASPTAm: Aspartate Transaminase | Oxoglutaric acid + L-Aspartic acid ⇌ L-Glutamic acid + Oxalacetic acid | mitochondrion | 2.6.1.1 | GOT2 | -
Heart_NACASPAH: N-Acetyl-L-Aspartate Amidohydrolase | H2O + N-Acetyl-L-aspartic acid → L-Aspartic acid + Acetic acid | cytosol | 3.5.1.15 | ASPA or ACY3 | -
Heart_ASNS1: Asparagine Synthase (Glutamine-Hydrolysing) | H2O + ATP + L-Aspartic acid + L-Glutamine → Hydrogen Ion + L-Glutamic acid + AMP + Pyrophosphate + L-Asparagine | cytosol | 6.3.5.4 | ASNS or ASNS or ASNS | -
Heart_r0127: L-Asparagine Amidohydrolase / Cyanoamino Acid Metabolism / Nitrogen Metabolism Ec:3.5.1.1 Ec:3.5.1.38 | H2O + L-Asparagine → Ammonia + L-Aspartic acid | cytosol | 3.5.1.38 | ASPG | -
Heart_ASPTA: Aspartate Transaminase | Oxoglutaric acid + L-Aspartic acid ⇌ L-Glutamic acid + Oxalacetic acid | cytosol | 2.6.1.1 | GOT2 | -
Heart_ALAR: Alanine Racemase | L-Alanine ⇌ D-Alanine | cytosol | 5.1.1.1 | PLPBP | -
Scord_ASNNm: "L-Asparaginase, Mitochondrial" | H2O + L-Asparagine → L-Aspartic acid + Ammonia | mitochondrion | 3.5.1.1, 3.5.1.38, 3.5.5.4 | ASRGL1 | -
Scord_ASPNATm: "Aspartate N-Acetyltransferase, Mitochondrial" | L-Aspartic acid + Acetyl-CoA → Hydrogen Ion + CoA + N-Acetyl-L-aspartic acid | mitochondrion | 2.3.1.17 | - | -
Scord_NACASPAH: N-Acetyl-L-Aspartate Amidohydrolase | H2O + N-Acetyl-L-aspartic acid → L-Aspartic acid + Acetic acid | cytosol | 3.5.1.15 | ASPA or ACY3 | -
Scord_ASPTA: Aspartate Transaminase | Oxoglutaric acid + L-Aspartic acid ⇌ L-Glutamic acid + Oxalacetic acid | cytosol | 2.6.1.1 | GOT2 | -
Scord_ALAR: Alanine Racemase | L-Alanine ⇌ D-Alanine | cytosol | 5.1.1.1 | PLPBP | -
Agland_NACASPAH: N-Acetyl-L-Aspartate Amidohydrolase | H2O + N-Acetyl-L-aspartic acid → L-Aspartic acid + Acetic acid | cytosol | 3.5.1.15 | ASPA or ACY3 | -
Agland_ARGSS: Argininosuccinate Synthase | ATP + L-Aspartic acid + Citrulline → Hydrogen Ion + AMP + Pyrophosphate + Argininosuccinic acid | cytosol | 6.3.4.5 | ASS1 or ASS1 | -
Agland_ASPTA: Aspartate Transaminase | Oxoglutaric acid + L-Aspartic acid ⇌ L-Glutamic acid + Oxalacetic acid | cytosol | 2.6.1.1 | GOT2 | -
Agland_ALAR: Alanine Racemase | L-Alanine ⇌ D-Alanine | cytosol | 5.1.1.1 | PLPBP | -
Urinarybladder_ASPTAm: Aspartate Transaminase | Oxoglutaric acid + L-Aspartic acid ⇌ L-Glutamic acid + Oxalacetic acid | mitochondrion | 2.6.1.1 | GOT2 | -
Urinarybladder_NACASPAH: N-Acetyl-L-Aspartate Amidohydrolase | H2O + N-Acetyl-L-aspartic acid → L-Aspartic acid + Acetic acid | cytosol | 3.5.1.15 | ASPA or ACY3 | -
Urinarybladder_ARGSS: Argininosuccinate Synthase | ATP + L-Aspartic acid + Citrulline → Hydrogen Ion + AMP + Pyrophosphate + Argininosuccinic acid | cytosol | 6.3.4.5 | ASS1 or ASS1 | -
Urinarybladder_ARGSL: Argininosuccinate Lyase | Argininosuccinic acid ⇌ Fumaric acid + L-Arginine | cytosol | 4.3.2.1 | ASL | -
Urinarybladder_ALAR: Alanine Racemase | L-Alanine ⇌ D-Alanine | cytosol | 5.1.1.1 | PLPBP | -
Thyroidgland_ASNNm: "L-Asparaginase, Mitochondrial" | H2O + L-Asparagine → L-Aspartic acid + Ammonia | mitochondrion | 3.5.1.1, 3.5.1.38, 3.5.5.4 | ASRGL1 | -
Thyroidgland_NACASPAH: N-Acetyl-L-Aspartate Amidohydrolase | H2O + N-Acetyl-L-aspartic acid → L-Aspartic acid + Acetic acid | cytosol | 3.5.1.15 | ASPA or ACY3 | -
Thyroidgland_ARGSS: Argininosuccinate Synthase | ATP + L-Aspartic acid + Citrulline → Hydrogen Ion + AMP + Pyrophosphate + Argininosuccinic acid | cytosol | 6.3.4.5 | ASS1 or ASS1 | -
Thyroidgland_ARGSL: Argininosuccinate Lyase | Argininosuccinic acid ⇌ Fumaric acid + L-Arginine | cytosol | 4.3.2.1 | ASL | -
Thyroidgland_ASPTA: Aspartate Transaminase | Oxoglutaric acid + L-Aspartic acid ⇌ L-Glutamic acid + Oxalacetic acid | cytosol | 2.6.1.1 | GOT2 | -
Thyroidgland_ALAR: Alanine Racemase | L-Alanine ⇌ D-Alanine | cytosol | 5.1.1.1 | PLPBP | -
Pthyroidgland_ALAR: Alanine Racemase | L-Alanine ⇌ D-Alanine | cytosol | 5.1.1.1 | PLPBP | -
Stomach_AGTim: "Alanine-Glyoxylate Transaminase (Irreversible), Mitochondrial" | L-Alanine + Glyoxylic acid → Pyruvic acid + Glycine | mitochondrion | 2.6.1.44 | AGXT2 or ETNPPL | -
Stomach_ASPNATm: "Aspartate N-Acetyltransferase, Mitochondrial" | L-Aspartic acid + Acetyl-CoA → Hydrogen Ion + CoA + N-Acetyl-L-aspartic acid | mitochondrion | 2.3.1.17 | - | -
Stomach_ASPTAm: Aspartate Transaminase | Oxoglutaric acid + L-Aspartic acid ⇌ L-Glutamic acid + Oxalacetic acid | mitochondrion | 2.6.1.1 | GOT2 | -
Stomach_NACASPAH: N-Acetyl-L-Aspartate Amidohydrolase | H2O + N-Acetyl-L-aspartic acid → L-Aspartic acid + Acetic acid | cytosol | 3.5.1.15 | ASPA or ACY3 | -
Stomach_ASNS1: Asparagine Synthase (Glutamine-Hydrolysing) | H2O + ATP + L-Aspartic acid + L-Glutamine → Hydrogen Ion + L-Glutamic acid + AMP + Pyrophosphate + L-Asparagine | cytosol | 6.3.5.4 | ASNS or ASNS or ASNS | -
Stomach_ASPTA: Aspartate Transaminase | Oxoglutaric acid + L-Aspartic acid ⇌ L-Glutamic acid + Oxalacetic acid | cytosol | 2.6.1.1 | GOT2 | -
Stomach_ALAR: Alanine Racemase | L-Alanine ⇌ D-Alanine | cytosol | 5.1.1.1 | PLPBP | -
Ovary_ASNNm: "L-Asparaginase, Mitochondrial" | H2O + L-Asparagine → L-Aspartic acid + Ammonia | mitochondrion | 3.5.1.1, 3.5.1.38, 3.5.5.4 | ASRGL1 | -
Ovary_ASPNATm: "Aspartate N-Acetyltransferase, Mitochondrial" | L-Aspartic acid + Acetyl-CoA → Hydrogen Ion + CoA + N-Acetyl-L-aspartic acid | mitochondrion | 2.3.1.17 | - | -
Ovary_NACASPAH: N-Acetyl-L-Aspartate Amidohydrolase | H2O + N-Acetyl-L-aspartic acid → L-Aspartic acid + Acetic acid | cytosol | 3.5.1.15 | ASPA or ACY3 | -
Ovary_ARGSS: Argininosuccinate Synthase | ATP + L-Aspartic acid + Citrulline → Hydrogen Ion + AMP + Pyrophosphate + Argininosuccinic acid | cytosol | 6.3.4.5 | ASS1 or ASS1 | -
Ovary_ARGSL: Argininosuccinate Lyase | Argininosuccinic acid ⇌ Fumaric acid + L-Arginine | cytosol | 4.3.2.1 | ASL | -
Ovary_ASNS1: Asparagine Synthase (Glutamine-Hydrolysing) | H2O + ATP + L-Aspartic acid + L-Glutamine → Hydrogen Ion + L-Glutamic acid + AMP + Pyrophosphate + L-Asparagine | cytosol | 6.3.5.4 | ASNS or ASNS or ASNS | -
Ovary_ASPTA: Aspartate Transaminase | Oxoglutaric acid + L-Aspartic acid ⇌ L-Glutamic acid + Oxalacetic acid | cytosol | 2.6.1.1 | GOT2 | -
Ovary_ALAR: Alanine Racemase | L-Alanine ⇌ D-Alanine | cytosol | 5.1.1.1 | PLPBP | -
Uterus_ASNNm: "L-Asparaginase, Mitochondrial" | H2O + L-Asparagine → L-Aspartic acid + Ammonia | mitochondrion | 3.5.1.1, 3.5.1.38, 3.5.5.4 | ASRGL1 | -
Uterus_ALAR: Alanine Racemase | L-Alanine ⇌ D-Alanine | cytosol | 5.1.1.1 | PLPBP | -
Uterus_ASPTA: Aspartate Transaminase | Oxoglutaric acid + L-Aspartic acid ⇌ L-Glutamic acid + Oxalacetic acid | cytosol | 2.6.1.1 | GOT2 | -
Breast_ALAR: Alanine Racemase | L-Alanine ⇌ D-Alanine | cytosol | 5.1.1.1 | PLPBP | -
Breast_ASPTA: Aspartate Transaminase | Oxoglutaric acid + L-Aspartic acid ⇌ L-Glutamic acid + Oxalacetic acid | cytosol | 2.6.1.1 | GOT2 | -
Cervix_ARGSS: Argininosuccinate Synthase | ATP + L-Aspartic acid + Citrulline → Hydrogen Ion + AMP + Pyrophosphate + Argininosuccinic acid | cytosol | 6.3.4.5 | ASS1 or ASS1 | -
Cervix_ARGSL: Argininosuccinate Lyase | Argininosuccinic acid ⇌ Fumaric acid + L-Arginine | cytosol | 4.3.2.1 | ASL | -
Cervix_ASNNm: "L-Asparaginase, Mitochondrial" | H2O + L-Asparagine → L-Aspartic acid + Ammonia | mitochondrion | 3.5.1.1, 3.5.1.38, 3.5.5.4 | ASRGL1 | -
Cervix_ASPTAm: Aspartate Transaminase | Oxoglutaric acid + L-Aspartic acid ⇌ L-Glutamic acid + Oxalacetic acid | mitochondrion | 2.6.1.1 | GOT2 | -
Cervix_ASNS1: Asparagine Synthase (Glutamine-Hydrolysing) | H2O + ATP + L-Aspartic acid + L-Glutamine → Hydrogen Ion + L-Glutamic acid + AMP + Pyrophosphate + L-Asparagine | cytosol | 6.3.5.4 | ASNS or ASNS or ASNS | -
Cervix_ASPTA: Aspartate Transaminase | Oxoglutaric acid + L-Aspartic acid ⇌ L-Glutamic acid + Oxalacetic acid | cytosol | 2.6.1.1 | GOT2 | -
Cervix_ALAR: Alanine Racemase | L-Alanine ⇌ D-Alanine | cytosol | 5.1.1.1 | PLPBP | -
Bcells_ALAR: Alanine Racemase | L-Alanine ⇌ D-Alanine | cytosol | 5.1.1.1 | PLPBP | -
CD4Tcells_ASNS1: Asparagine Synthase (Glutamine-Hydrolysing) | H2O + ATP + L-Aspartic acid + L-Glutamine → Hydrogen Ion + L-Glutamic acid + AMP + Pyrophosphate + L-Asparagine | cytosol | 6.3.5.4 | ASNS or ASNS or ASNS | -
CD4Tcells_ASPTAm: Aspartate Transaminase | Oxoglutaric acid + L-Aspartic acid ⇌ L-Glutamic acid + Oxalacetic acid | mitochondrion | 2.6.1.1 | GOT2 | -
CD4Tcells_ALAR: Alanine Racemase | L-Alanine ⇌ D-Alanine | cytosol | 5.1.1.1 | PLPBP | -
Nkcells_ALAR: Alanine Racemase | L-Alanine ⇌ D-Alanine | cytosol | 5.1.1.1 | PLPBP | -
Monocyte_ASNNm: "L-Asparaginase, Mitochondrial" | H2O + L-Asparagine → L-Aspartic acid + Ammonia | mitochondrion | 3.5.1.1, 3.5.1.38, 3.5.5.4 | ASRGL1 | -
Monocyte_ALAR: Alanine Racemase | L-Alanine ⇌ D-Alanine | cytosol | 5.1.1.1 | PLPBP | -
Platelet_ASNNm: "L-Asparaginase, Mitochondrial" | H2O + L-Asparagine → L-Aspartic acid + Ammonia | mitochondrion | 3.5.1.1, 3.5.1.38, 3.5.5.4 | ASRGL1 | -
Platelet_ALAR: Alanine Racemase | L-Alanine ⇌ D-Alanine | cytosol | 5.1.1.1 | PLPBP | -
Platelet_ASPTA: Aspartate Transaminase | Oxoglutaric acid + L-Aspartic acid ⇌ L-Glutamic acid + Oxalacetic acid | cytosol | 2.6.1.1 | GOT2 | -
RBC_ALAR: Alanine Racemase | L-Alanine ⇌ D-Alanine | cytosol | 5.1.1.1 | PLPBP | -
RBC_ASPTA: Aspartate Transaminase | Oxoglutaric acid + L-Aspartic acid ⇌ L-Glutamic acid + Oxalacetic acid | cytosol | 2.6.1.1 | GOT2 | -
sIEC_DASPO1p: "D-Aspartate Oxidase, Peroxisomal" | Oxygen + H2O + D-Aspartate → Hydrogen peroxide + Ammonia + Oxalacetic acid | compartment x | 1.4.3.1, 1.4.3.15 | DDO or DDO | -
Colon_DASPO1p: "D-Aspartate Oxidase, Peroxisomal" | Oxygen + H2O + D-Aspartate → Hydrogen peroxide + Ammonia + Oxalacetic acid | compartment x | 1.4.3.1, 1.4.3.15 | DDO or DDO | -
Liver_DASPO1p: "D-Aspartate Oxidase, Peroxisomal" | Oxygen + H2O + D-Aspartate → Hydrogen peroxide + Ammonia + Oxalacetic acid | compartment x | 1.4.3.1, 1.4.3.15 | DDO or DDO | -
Gall_DASPO1p: "D-Aspartate Oxidase, Peroxisomal" | Oxygen + H2O + D-Aspartate → Hydrogen peroxide + Ammonia + Oxalacetic acid | compartment x | 1.4.3.1, 1.4.3.15 | DDO or DDO | -
Pancreas_DASPO1p: "D-Aspartate Oxidase, Peroxisomal" | Oxygen + H2O + D-Aspartate → Hydrogen peroxide + Ammonia + Oxalacetic acid | compartment x | 1.4.3.1, 1.4.3.15 | DDO or DDO | -
Pancreas_NACASPAH: N-Acetyl-L-Aspartate Amidohydrolase | H2O + N-Acetyl-L-aspartic acid → L-Aspartic acid + Acetic acid | cytosol | 3.5.1.15 | ASPA or ACY3 | -
Pancreas_ASNS1: Asparagine Synthase (Glutamine-Hydrolysing) | H2O + ATP + L-Aspartic acid + L-Glutamine → Hydrogen Ion + L-Glutamic acid + AMP + Pyrophosphate + L-Asparagine | cytosol | 6.3.5.4 | ASNS or ASNS or ASNS | -
Pancreas_ASPTA: Aspartate Transaminase | Oxoglutaric acid + L-Aspartic acid ⇌ L-Glutamic acid + Oxalacetic acid | cytosol | 2.6.1.1 | GOT2 | -
Kidney_DASPO1p: "D-Aspartate Oxidase, Peroxisomal" | Oxygen + H2O + D-Aspartate → Hydrogen peroxide + Ammonia + Oxalacetic acid | compartment x | 1.4.3.1, 1.4.3.15 | DDO or DDO | -
Spleen_DASPO1p: "D-Aspartate Oxidase, Peroxisomal" | Oxygen + H2O + D-Aspartate → Hydrogen peroxide + Oxalacetic acid + Ammonia | compartment x | 1.4.3.1, 1.4.3.15 | DDO or DDO | -
Brain_DASPO1p: "D-Aspartate Oxidase, Peroxisomal" | Oxygen + H2O + D-Aspartate → Hydrogen peroxide + Ammonia + Oxalacetic acid | compartment x | 1.4.3.1, 1.4.3.15 | DDO or DDO | -
Lung_DASPO1p: "D-Aspartate Oxidase, Peroxisomal" | Oxygen + H2O + D-Aspartate → Hydrogen peroxide + Oxalacetic acid + Ammonia | compartment x | 1.4.3.1, 1.4.3.15 | DDO or DDO | -
Muscle_DASPO1p: "D-Aspartate Oxidase, Peroxisomal" | Oxygen + H2O + D-Aspartate → Hydrogen peroxide + Ammonia + Oxalacetic acid | compartment x | 1.4.3.1, 1.4.3.15 | DDO or DDO | -
Muscle_NACASPAH: N-Acetyl-L-Aspartate Amidohydrolase | H2O + N-Acetyl-L-aspartic acid → L-Aspartic acid + Acetic acid | cytosol | 3.5.1.15 | ASPA or ACY3 | -
Muscle_ASPTA: Aspartate Transaminase | Oxoglutaric acid + L-Aspartic acid ⇌ L-Glutamic acid + Oxalacetic acid | cytosol | 2.6.1.1 | GOT2 | -
Skin_DASPO1p: "D-Aspartate Oxidase, Peroxisomal" | Oxygen + H2O + D-Aspartate → Hydrogen peroxide + Oxalacetic acid + Ammonia | compartment x | 1.4.3.1, 1.4.3.15 | DDO or DDO | -
Heart_ASPNATm: "Aspartate N-Acetyltransferase, Mitochondrial" | L-Aspartic acid + Acetyl-CoA → Hydrogen Ion + CoA + N-Acetyl-L-aspartic acid | mitochondrion | 2.3.1.17 | - | -
Heart_DASPO1p: "D-Aspartate Oxidase, Peroxisomal" | Oxygen + H2O + D-Aspartate → Hydrogen peroxide + Oxalacetic acid + Ammonia | compartment x | 1.4.3.1, 1.4.3.15 | DDO or DDO | -
Agland_DASPO1p: "D-Aspartate Oxidase, Peroxisomal" | Oxygen + H2O + D-Aspartate → Hydrogen peroxide + Ammonia + Oxalacetic acid | compartment x | 1.4.3.1, 1.4.3.15 | DDO or DDO | -
Urinarybladder_AGTim: "Alanine-Glyoxylate Transaminase (Irreversible), Mitochondrial" | Glyoxylic acid + L-Alanine → Pyruvic acid + Glycine | mitochondrion | 2.6.1.44 | AGXT2 or ETNPPL | -
Urinarybladder_DASPO1p: "D-Aspartate Oxidase, Peroxisomal" | Oxygen + H2O + D-Aspartate → Hydrogen peroxide + Oxalacetic acid + Ammonia | compartment x | 1.4.3.1, 1.4.3.15 | DDO or DDO | -
Thyroidgland_DASPO1p: "D-Aspartate Oxidase, Peroxisomal" | Oxygen + H2O + D-Aspartate → Hydrogen peroxide + Ammonia + Oxalacetic acid | compartment x | 1.4.3.1, 1.4.3.15 | DDO or DDO | -
Pthyroidgland_DASPO1p: "D-Aspartate Oxidase, Peroxisomal" | Oxygen + H2O + D-Aspartate → Hydrogen peroxide + Oxalacetic acid + Ammonia | compartment x | 1.4.3.1, 1.4.3.15 | DDO or DDO | -
Stomach_DASPO1p: "D-Aspartate Oxidase, Peroxisomal" | Oxygen + H2O + D-Aspartate → Hydrogen peroxide + Oxalacetic acid + Ammonia | compartment x | 1.4.3.1, 1.4.3.15 | DDO or DDO | -
Uterus_DASPO1p: "D-Aspartate Oxidase, Peroxisomal" | Oxygen + H2O + D-Aspartate → Hydrogen peroxide + Ammonia + Oxalacetic acid | compartment x | 1.4.3.1, 1.4.3.15 | DDO or DDO | -
Breast_DASPO1p: "D-Aspartate Oxidase, Peroxisomal" | Oxygen + H2O + D-Aspartate → Hydrogen peroxide + Ammonia + Oxalacetic acid | compartment x | 1.4.3.1, 1.4.3.15 | DDO or DDO | -
Cervix_DASPO1p: "D-Aspartate Oxidase, Peroxisomal" | Oxygen + H2O + D-Aspartate → Hydrogen peroxide + Oxalacetic acid + Ammonia | compartment x | 1.4.3.1, 1.4.3.15 | DDO or DDO | -